One subsystem of 1897028.0 (lanl/friendlyNets), a genome-scale metabolic model of Firmicutes bacterium CAG:129_59_24: 3 reactions and 2 genes.
The model file names no subsystems; reactions are grouped by the subsystem or pathway that their identifiers have in BiGG, VMH, KEGG or MetaCyc, so a group may be only a fragment of its pathway.

1. 2-Amino-4-hydroxy-6-(erythro-1,2,3-trihydroxypropyl) dihydropteridine triphosphate hydrolase, EC 3.5.4.16
   2,5-Diamino-6-(5'-triphosphoryl-3',4'-trihydroxy-2'-oxopentyl)- amino-4-oxopyrimidine -> 7,8-Dihydroneopterin 3'-triphosphate + H2O  (cytosol)
   Genes: OLA27084.1

2. 7,8-dihydropteroate:L-glutamate ligase (ADP-forming), EC 6.3.2.12, 6.3.2.17
   Dihydropteroate + ATP + L-Glutamate -> ADP + Phosphate + H+ + Dihydrofolate  (cytosol)
   Genes: OLA26451.1 and OLA26451.1

3. Tetrahydrofolate:L-glutamate gamma-ligase (ADP-forming), EC 6.3.2.17
   ATP + L-Glutamate + Tetrahydrofolate -> THF-L-glutamate + ADP + Phosphate + H+  (cytosol)
   Genes: OLA26451.1

Subsystem: Folate biosynthesis